One subsystem of Path2Models BMID000000141960, a genome-scale metabolic model of Xanthomonas campestris pv. campestris (strain ATCC 33913 / NCPPB 528 / LMG 568): 66 reactions and 73 genes.
The model assigns no subsystems; reactions are grouped by the KEGG pathway of their KEGG reaction, so a group may be only a fragment of its pathway. Arrows are two-way because the pipeline did not curate directions.

reaction | equation | compartment | EC | gene rule | PMID
ATP:UMP phosphotransferase | UDP + ADP ⇌ ATP + UMP(2-) | intracellular | 2.7.4.14, 2.7.4.22, 2.7.4.25, 2.7.4.4 | XCC1371 or XCC2195 or MetaCyc_GIXZ_1369_MONOMER or MetaCyc_GIXZ_2193_MONOMER | -
UMP:diphosphate phospho-alpha-D-ribosyltransferase | uracil + 5-phosphoribosyl diphosphate ⇌ diphosphate(3-) + UMP(2-) | intracellular | 2.4.2.9 | XCC2386 or MetaCyc_GIXZ_2384_MONOMER | -
Orotidine-5'-phosphate:diphosphate phospho-alpha-D-ribosyl-transferase | orotate + 5-phosphoribosyl diphosphate ⇌ diphosphate(3-) + orotidine 5'-phosphate(3-) | intracellular | 2.4.2.10 | XCC3847 or MetaCyc_GIXZ_3845_MONOMER | -
orotidine-5'-phosphate carboxy-lyase (UMP-forming) | H(+) + orotidine 5'-phosphate(3-) ⇌ CO(2) + UMP(2-) | intracellular | 4.1.1.23 | XCC4134 or MetaCyc_GIXZ_4132_MONOMER | -
N-Carbamoyl-beta-alanine amidohydrolase | 2 H(+) + H2O + N-carbamoyl-beta-alaninate ⇌ CO(2) + beta-alanine zwitterion + NH4(+) | intracellular | 3.5.1.6 | MetaCyc_GIXZ_2197_MONOMER | -
CTP aminohydrolase | H(+) + H2O + CTP(3-) ⇌ UTP (3-) + NH4(+) | intracellular | 3.5.4.13 | XCC2570 | -
UTP:ammonia ligase (ADP-forming) | 2 H(+) + CTP(3-) + ADP + phosphate ⇌ UTP (3-) + NH4(+) + ATP | intracellular | 6.3.4.2 | XCC1697 | -
Cytosine aminohydrolase | H(+) + H2O + cytosine ⇌ NH4(+) + uracil | intracellular | 3.5.4.1 | XCC3491 or MetaCyc_GIXZ_3489_MONOMER | -
dCTP aminohydrolase | H(+) + H2O + dCTP(3-) ⇌ NH4(+) + dUTP(3-) | intracellular | 3.5.4.13, 3.5.4.14 | XCC2570 or MetaCyc_GIXZ_2568_MONOMER | -
dUTP nucleotidohydrolase | H2O + dUTP(3-) ⇌ H(+) + diphosphate(3-) + dUMP | intracellular | 3.6.1.19, 3.6.1.23 | XCC3858 or XCC3253 or MetaCyc_GIXZ_3856_MONOMER | -
dCMP aminohydrolase | H(+) + H2O + dCMP(2-) ⇌ NH4(+) + dUMP | intracellular | 3.5.4.12, 3.5.4.14 | XCC0126 or MetaCyc_GIXZ_126_MONOMER | -
ATP:dUMP phosphotransferase | dUDP + ADP ⇌ dUMP + ATP | intracellular | 2.7.4.14, 2.7.4.22, 2.7.4.25, 2.7.4.4, 2.7.4.9, 2.7.4.- | XCC3931 | -
ATP:deoxyuridine 5'-phosphotransferase | H(+) + dUMP + ADP ⇌ ATP + 2'-deoxyuridine | intracellular | 2.7.1.21, 2.7.1.76 | XCC4143 or MetaCyc_GIXZ_4141_MONOMER | -
deoxyuridine:orthophosphate 2-deoxy-D-ribosyltransferase | 2'-deoxyuridine + phosphate ⇌ uracil + 2-deoxy-alpha-D-ribose 1-phosphate(2-) | intracellular | 2.4.2.1, 2.4.2.2, 2.4.2.23, 2.4.2.4 | - | -
thymidine:phosphate deoxy-alpha-D-ribosyltransferase | thymidine + phosphate ⇌ thymine + 2-deoxy-alpha-D-ribose 1-phosphate(2-) | intracellular | 2.4.2.2, 2.4.2.4 | - | -
5-Methylcytosine aminohydrolase | H(+) + H2O + 5-methylcytosine ⇌ NH4(+) + thymine | intracellular | 3.5.4.1 | XCC3491 | -
Cytidine aminohydrolase | H(+) + H2O + cytidine ⇌ NH4(+) + uridine | intracellular | 3.5.4.5 | - | -
Deoxycytidine aminohydrolase | H(+) + H2O + 2'-deoxycytidine ⇌ NH4(+) + 2'-deoxyuridine | intracellular | 3.5.4.14, 3.5.4.5 | - | -
Uridine 5'-monophosphate phosphohydrolase | H2O + UMP(2-) ⇌ uridine + phosphate | intracellular | 3.1.3.1, 3.1.3.2, 3.1.3.25, 3.1.3.31, 3.1.3.5, 3.1.4.16 | XCC1547 or XCC1706 | -
GTP:uridine 5'-phosphotransferase | H(+) + uridine + GTP ⇌ H(+) + GDP(2-) + UMP(2-) | intracellular | 2.7.1.48 | - | -
GTP:cytidine 5'-phosphotransferase | H(+) + cytidine + GTP ⇌ H(+) + GDP(2-) + CMP | intracellular | 2.7.1.-, 2.7.1.48 | - | -
UDP-glucose glucophosphohydrolase | H2O + UDP-D-glucose(2-) ⇌ 2 H(+) + UMP(2-) + alpha-D-glucose 1-phosphate(2-) | intracellular | 3.6.1.45, 3.6.1.8, 3.6.1.9 | XCC2881 | -
Uridine triphosphate pyrophosphohydrolase | H(+) + diphosphate(3-) + UMP(2-) ⇌ UTP (3-) + H2O | intracellular | 3.1.3.31, 3.1.4.1, 3.6.1.19, 3.6.1.23, 3.6.1.8, 3.6.1.9 | XCC2881 or XCC3253 | -
UTP:RNA uridylyltransferase | diphosphate(3-) + A 3'-phosphopolynucleotide ⇌ UTP (3-) + A 3'-phosphopolynucleotide | intracellular | 2.7.7.48, 2.7.7.52, 2.7.7.6 | XCC0888 or XCC0889 or XCC0919 or XCC3248 | -
polyribonucleotide:phosphate uridylyltransferase | UDP + A 3'-phosphopolynucleotide ⇌ A 3'-phosphopolynucleotide + phosphate | intracellular | 2.7.7.8 | XCC2507 | -
CTP:RNA cytidylyltransferase (DNA-directed) | A 3'-phosphopolynucleotide + CTP(3-) ⇌ diphosphate(3-) + A 3'-phosphopolynucleotide | intracellular | 2.7.7.48, 2.7.7.6 | XCC0888 or XCC0889 or XCC0919 or XCC3248 | -
polyribonucleotide:phosphate cytidylyltransferase | CDP + A 3'-phosphopolynucleotide ⇌ A 3'-phosphopolynucleotide + phosphate | intracellular | 2.7.7.8 | XCC2507 | -
Deoxycytidine triphosphate:DNA deoxynucleotidyltransferase (DNA-directed) | diphosphate(3-) + DNA ⇌ dCTP(3-) + DNA | intracellular | 2.7.7.7 | XCC0002 or XCC0648 or XCC0988 or XCC1001 or XCC1023 or XCC1358 or XCC2617 or XCC4020 | -
ATP:dCDP phosphotransferase | H(+) + ATP + dCDP ⇌ dCTP(3-) + ADP | intracellular | 2.7.4.6 | XCC1981 or MetaCyc_GIXZ_1979_MONOMER | -
deoxythymidine triphosphate:DNA deoxynucleotidyltransferase (DNA-directed) | diphosphate(3-) + DNA ⇌ dTTP(3-) + DNA | intracellular | 2.7.7.7 | XCC0002 or XCC0648 or XCC0988 or XCC1001 or XCC1023 or XCC1358 or XCC2617 or XCC4020 | -
ATP:dTDP phosphotransferase | H(+) + dTDP + ATP ⇌ dTTP(3-) + ADP | intracellular | 2.7.4.6 | XCC1981 or MetaCyc_GIXZ_1979_MONOMER | -
CTP diphosphohydrolase (diphosphate-forming) | H2O + CTP(3-) ⇌ H(+) + diphosphate(3-) + CMP | intracellular | 3.6.1.-, 3.6.1.19, 3.6.1.8 | XCC2881 | -
ATP:UDP phosphotransferase | H(+) + UDP + ATP ⇌ UTP (3-) + ADP | intracellular | 2.7.4.6 | XCC1981 or MetaCyc_GIXZ_1979_MONOMER | -
UTP:L-glutamine amido-ligase (ADP-forming) | 2 H(+) + CTP(3-) + ADP + L-glutamate + phosphate ⇌ UTP (3-) + H2O + ATP + L-glutamine zwitterion | intracellular | 6.3.4.2 | XCC1697 or MetaCyc_GIXZ_1695_MONOMER | -
hydrogen-carbonate:L-glutamine amido-ligase (ADP-forming, carbamate-phosphorylating) | H2O + 2 ATP + L-glutamine zwitterion + bicarbonate ⇌ 2 H(+) + carbamoyl phosphate(2-) + 2 ADP + L-glutamate + phosphate | intracellular | 6.3.5.5 | XCC1841 or XCC1843 or MetaCyc_GIXZ_1839_MONOMER or MetaCyc_GIXZ_1841_MONOMER | -
carbamoyl-phosphate:L-aspartate carbamoyltransferase | H(+) + N-carbamoyl-L-aspartate(2-) + phosphate ⇌ carbamoyl phosphate(2-) + L-aspartate(1-) | intracellular | 2.1.3.2 | XCC2746 or MetaCyc_GIXZ_2744_MONOMER | -
UTP phosphohydrolase | H(+) + H(+) + UDP + phosphate ⇌ UTP (3-) + H2O | intracellular | 3.1.3.31, 3.1.3.8, 3.6.1.15, 3.6.1.28, 3.6.1.3, 3.6.1.39, 3.6.1.5, 3.6.1.6, 3.6.1.9, 3.6.3.44, 3.6.4.1, 3.6.4.12, 3.6.4.13, 3.6.4.2, 3.6.4.8, 3.6.4.9 | - | -
ATP:uridine 5'-phosphotransferase | H(+) + ADP + UMP(2-) ⇌ uridine + ATP | intracellular | 2.7.1.48 | - | -
Uridine:phosphate alpha-D-ribosyltransferase | uridine + phosphate ⇌ uracil + alpha-D-ribose 1-phosphate(2-) | intracellular | 2.4.2.2, 2.4.2.3 | - | -
5,6-Dihydrouracil:NADP+ oxidoreductase | H(+) + uracil + NADPH ⇌ NADP(+) + 5,6-dihydrouracil | intracellular | 1.3.1.1, 1.3.1.2 | - | -
5,6-Dihydrouracil amidohydrolase | H2O + 5,6-dihydrouracil ⇌ H(+) + N-carbamoyl-beta-alaninate | intracellular | 3.5.2.2 | MetaCyc_GIXZ_2255_MONOMER | -
NADPH:oxidized-thioredoxin oxidoreductase | H(+) + thioredoxin disulfide + NADPH ⇌ thioredoxin + NADP(+) | intracellular | 1.6.4.5, 1.8.1.9 | XCC1084 or XCC1971 or MetaCyc_GIXZ_1083_MONOMER or MetaCyc_GIXZ_1969_MONOMER | -
3-hydroxypropionate:NADP+ oxidoreductase | H(+) + 3-oxopropanoate + NADPH ⇌ NADP(+) + 3-hydroxypropanoate | intracellular | 1.1.1.-, 1.1.1.298 | XCC3605 | -
2'-Deoxyuridine 5'-diphosphate:oxidized-thioredoxin 2'-oxidoreductase | thioredoxin + UDP ⇌ thioredoxin disulfide + H2O + dUDP | intracellular | 1.17.4.1 | XCC3985 or XCC3986 or MetaCyc_GIXZ_3983_MONOMER or MetaCyc_GIXZ_3984_MONOMER | -
ATP:dUDP phosphotransferase | H(+) + ATP + dUDP ⇌ dUTP(3-) + ADP | intracellular | 2.7.4.6 | XCC1981 | -
2'-Deoxycytidine diphosphate:oxidized-thioredoxin 2'-oxidoreductase | thioredoxin + CDP ⇌ thioredoxin disulfide + H2O + dCDP | intracellular | 1.17.4.1 | XCC3985 or XCC3986 | -
ATP:dCMP phosphotransferase | dCDP + ADP ⇌ dCMP(2-) + ATP | intracellular | 2.7.4.14, 2.7.4.25, 2.7.4.- | XCC2195 or MetaCyc_GIXZ_2193_MONOMER | -
2'-Deoxycytidine 5'-monophosphate phosphohydrolase | H2O + dCMP(2-) ⇌ 2'-deoxycytidine + phosphate | intracellular | 3.1.3.-, 3.1.3.5 | XCC1547 or XCC1706 | -
dCDP nucleotidohydrolase | H2O + dCDP ⇌ H(+) + dCMP(2-) + phosphate | intracellular | 3.6.1.12, 3.6.1.15, 3.6.1.19, 3.6.1.6, 3.6.1.9 | XCC2195 | -
uracil hydro-lyase (adding D-ribose 5-phosphate;pseudouridine-5'-phosphate-forming) | H2O + pseudouridine 5'-phosphate(2-) ⇌ uracil + D-ribose 5-phosphate | intracellular | 3.2.-.-, 4.2.1.70 | MetaCyc_GIXZ_225_MONOMER or MetaCyc_GIXZ_273_MONOMER or MetaCyc_GIXZ_936_MONOMER or MetaCyc_GIXZ_2081_MONOMER or MetaCyc_GIXZ_2212_MONOMER or MetaCyc_GIXZ_2638_MONOMER or MetaCyc_GIXZ_2949_MONOMER or MetaCyc_GIXZ_4187_MONOMER | -
UDP phosphohydrolase | UDP + H2O ⇌ H(+) + UMP(2-) + phosphate | intracellular | 3.1.3.31, 3.6.1.15, 3.6.1.22, 3.6.1.42, 3.6.1.5, 3.6.1.6, 3.6.1.9, 3.6.4.9 | - | -
5,10-Methylenetetrahydrofolate:dUMP C-methyltransferase | (6R)-5,10-methylenetetrahydrofolate + dUMP ⇌ dTMP + dihydrofolate(2-) | intracellular | 2.1.1.45 | XCC0787 or MetaCyc_GIXZ_786_MONOMER | -
ATP:dTMP phosphotransferase | dTDP + ADP ⇌ dTMP + ATP | intracellular | 2.7.4.12, 2.7.4.9 | XCC3931 or MetaCyc_GIXZ_3929_MONOMER | -
Thymidylate 5'-phosphohydrolase | H2O + dTMP ⇌ thymidine + phosphate | intracellular | 3.1.3.35, 3.1.3.5 | XCC1547 or XCC1706 | -
ATP:thymidine 5'-phosphotransferase | H(+) + dTMP + ADP ⇌ ATP + thymidine | intracellular | 2.7.1.21 | XCC4143 or MetaCyc_GIXZ_4141_MONOMER | -
(S)-dihydroorotate:fumarate oxidoreductase | orotate + succinate(2-) ⇌ (S)-dihydroorotate + fumarate(2-) | intracellular | 1.3.98.1 | XCC1788 or MetaCyc_GIXZ_1786_MONOMER | -
(S)-dihydroorotate amidohydrolase | H2O + (S)-dihydroorotate ⇌ H(+) + N-carbamoyl-L-aspartate(2-) | intracellular | 3.5.2.3 | XCC2257 or MetaCyc_GIXZ_2255_MONOMER | -
(S)-dihydroorotate:quinone oxidoreductase | orotate + a quinol ⇌ a quinone + (S)-dihydroorotate | intracellular | 1.3.5.2 | XCC1788 | -
(S)-dihydroorotate:NAD+ oxidoreductase | H(+) + NADH(2-) + orotate ⇌ (S)-dihydroorotate + NAD(+) | intracellular | 1.3.1.14, 1.3.3.2, 1.3.99.11 | XCC1788 or MetaCyc_GIXZ_1786_MONOMER | -
Cytidine-5'-monophosphate phosphohydrolase | H2O + CMP ⇌ cytidine + phosphate | intracellular | 3.1.3.1, 3.1.3.2, 3.1.3.5 | XCC1547 or XCC1706 | -
ATP:cytidine 5'-phosphotransferase | H(+) + CMP + ADP ⇌ ATP + cytidine | intracellular | 2.7.1.-, 2.7.1.48, 2.7.1.76 | - | -
ATP:pseudouridine 5'-phosphotransferase | H(+) + pseudouridine 5'-phosphate(2-) + ADP ⇌ ATP + pseudouridine | intracellular | 2.7.1.83 | - | -
ATP:CDP phosphotransferase | H(+) + CDP + ATP ⇌ CTP(3-) + ADP | intracellular | 2.7.4.3, 2.7.4.6 | XCC1981 or MetaCyc_GIXZ_1979_MONOMER | -
CTP phosphohydrolase | H2O + CTP(3-) ⇌ H(+) + CDP + phosphate | intracellular | 3.1.3.2, 3.1.3.8, 3.1.4.16, 3.1.4.37, 3.6.1.15, 3.6.1.28, 3.6.1.3, 3.6.1.5, 3.6.1.6, 3.6.1.9, 3.6.3.44, 3.6.4.1, 3.6.4.12, 3.6.4.13, 3.6.4.2, 3.6.4.8, 3.6.4.9 | - | -
ATP:CMP phosphotransferase | CDP + ADP ⇌ ATP + CMP | intracellular | 2.7.4.14, 2.7.4.25, 2.7.4.3 | XCC2195 or MetaCyc_GIXZ_2193_MONOMER | -
CDP phosphohydrolase | H2O + CDP ⇌ H(+) + CMP + phosphate | intracellular | 3.1.3.2, 3.1.3.31, 3.1.4.16, 3.1.4.37, 3.6.1.15, 3.6.1.5, 3.6.1.6, 3.6.1.9, 3.6.4.9 | - | -

Subsystem: Pyrimidine metabolism